Exchange/demand reaction in Escherichia coli KTE44
Subsystem of AGORA2 Escherichia coli KTE44, a genome-scale metabolic model of Escherichia coli KTE44, version 2.01. It holds 583 reactions and 113 genes.

- ATP + H2O -> ADP + H+ + phosphate in the cytosol. Demand for ATP, Cytosolic, no gene assigned. MetaNetX MNXR892.
- -> DNA replication in the cytosol. DNA replication, encoded by WGI_RS21140 and WGI_RS07745 and unknown gene and (WGI_RS01285 or WP_000072067.1) and unknown gene and WGI_RS18805 and WGI_RS00170 and (WGI_RS23900 or WGI_RS10390 or WGI_RS14585 or WP_001530080.1 or WGI_RS18130) and WGI_RS01275 and WGI_RS04635 and (WP_000918827.1 or WGI_RS04405 or WGI_RS20420) and unknown gene and WGI_RS19515 and WGI_RS14970 and WGI_RS04585 and unknown genes and (WP_001281242.1 or WGI_RS08690) and unknown gene and WGI_RS16040 and (WP_000059111.1 or WGI_RS01270) and WGI_RS00775.
- -> Protein biosynthesis in the cytosol. Protein biosynthesis, encoded by WGI_RS12400 and WGI_RS03195 and WGI_RS03185 and WGI_RS22975 and WGI_RS02005 and WGI_RS03255 and WGI_RS12405 and WGI_RS03295 and WGI_RS03200 and WGI_RS03220 and (WGI_RS05560 or WGI_RS23525) and WGI_RS21215 and WGI_RS03290 and WGI_RS03075 and WGI_RS03265 and unknown gene and WGI_RS03300 and WGI_RS03260 and WGI_RS07315 and WGI_RS20975 and (WGI_RS03345 or WP_000004473.1) and WGI_RS09610 and WGI_RS22685 and WGI_RS12810 and WGI_RS03590 and unknown gene and WGI_RS03310 and WGI_RS06865 and WGI_RS22960 and WGI_RS20965 and WGI_RS02000 and WGI_RS06580 and WGI_RS21885 and unknown gene and WGI_RS17100 and WGI_RS19245 and WGI_RS18795 and WGI_RS12415 and WGI_RS00165 and WGI_RS01265 and WGI_RS11665 and WGI_RS03070 and unknown gene and WGI_RS02860 and WGI_RS03250 and WGI_RS21875 and WGI_RS12420 and WGI_RS03215 and WGI_RS06850 and WGI_RS20970 and WGI_RS03245 and WGI_RS03275 and WGI_RS03270 and WGI_RS03925 and WGI_RS03225 and WGI_RS22965 and WGI_RS03175 and WGI_RS16090 and WGI_RS21120 and WGI_RS11615 and WGI_RS17285 and WGI_RS01595 and WGI_RS03210 and WGI_RS03235 and WGI_RS03240 and WGI_RS03230 and WGI_RS03825 and WGI_RS07795 and WGI_RS03595 and WGI_RS04410 and WGI_RS03820 and WGI_RS01600 and WGI_RS03205 and WGI_RS03190 and WGI_RS03180 and WGI_RS12410 and WGI_RS03285.
- -> RNA transcription in the cytosol. RNA transcription, encoded by WGI_RS20960 and (WP_000437375.1 or WGI_RS04400) and WGI_RS06860 and WGI_RS08225 and WGI_RS03305 and WGI_RS04455 and (WP_001031057.1 or WGI_RS03905) and (WGI_RS01260 or WP_000239730.1) and WGI_RS20955 and unknown genes and WGI_RS07050.
Boundary reactions, cytosol, leaves the system: 4-Hydroxy-benzyl alcohol; 5-deoxyribose; 5-Methylthio-D-ribose; S-Adenosyl-4-methylthio-2-oxobutanoate; glycolaldehyde; Hydroquinone; Sodium; Biotin; 5-Deoxyadenosine; glycine betaine; KDO(2)-lipid IV(A) with laurate; [ThiS protein].
Boundary reactions, cytosol, both ways: 4,5-dihydroxy-2,3-pentanedione; Produced biomass; 5,6-Dimethylbenzimidazole; Sulfur; Thiocarboxy-[ThiS protein].
Boundary reactions, extracellular space, both ways: 1,5-Diaminopentane; 1-hydroxy S-ibuprofen; 1-hydroxy S-ibuprofen-glucuronide; 1-OH-midazolam-glucuronide; 1-OH-midazolam; 2-Dehydro-3-deoxy-D-gluconate; 2-Demethylmenaquinone 8; 2-hydroxy-atorvastatin-acid / ortho-hydroxy-atorvastatin acid; 2-hydroxy-atorvastatin-acyl-glucuronide; 2-hydroxy-atorvastatin-lactone / ortho-hydroxy-atorvastatin lactone; 2-hydroxy-atorvastatin-lactone-glucuronide; 2-hydroxy-S-ibuprofen; 2-hydroxy S-ibuprofen-glucuronide; 2-Hydroxyphenylacetate; 2-Oxobutanoate; 2-Hydroxycarbamazepine; 2-Hydroxy Carbamazepine Glucuronide; 2-Hydroxymetronidazole; 2-Hydroxymetronidazole Glucuronide; L-dopa; 3-hydroxy S-ibuprofen; 3-hydroxy S-ibuprofen-glucuronide; 3-methoxy-acetaminophen; 3-Hydroxycarbamazepine; 3-Hydroxy Carbamazepine Glucuronide; 3-Hydroxydesloratadine; 3-Hydroxydesloratadine Glucuronide; 3-Hydroxy N-Desethylamiodarone (3-Hydroxy_MDEA) (M8); 3-Hydroxy N-Desethylamiodarone Glucuronide (3-Hydroxy_MDEA_Glc) (M15); 3-Hydroxymorphinan; 3-Hydroxymorphinan O-Glucuronide; 4-Aminobutanoate; 4-Aminobenzoate; 4-Dehydroxytempol; 4-Dehydroxytempol 1-O-Glucuronide; 4-OH-midazolam-glucuronide; (4-hydroxyphenyl)acetaldehyde; 4-Hydroxydiclofenac; 4-Hydroxydiclofenac Glucuronide; 4-Hydroxybenzyl Ketoprofen; 4-Hydroxybenzyl Ketoprofen Glucuronide; 4-Hydroxy Levamisole (M1); 4-Hydroxy Levamisole Glucuronide; 4-Hydroxymethamphetamine; 4-Hydroxymethamphetamine Glucuronide; 4-Hydroxypropanolol; 4-Hydroxypropranolol Glucuronide; 4-Hydroxytriazolam; 4-Hydroxy Triazolam Glucuronide; 4-Hydroxyvoriconazole; 4-Hydroxyvoriconazole Glucuronide; 4-OH-midazolam; 5-Aminosalicylic Acid (Mesalamine); 5-Fluorouracil; 5-Methyltetrahydrofolate; 5-Hydroxy-Sulfapyridine; 5-Hydroxy-Sulfapyridine-O-Glucuronide; 5-hydroxy-fluvastatin; 5-hydroxy-fluvastatin-glucuronide; 6-beta-OH-gliclazide; 6-beta-OH-gliclazide-glucuronide; 6-hydroxy-fluvastatin; 6-hydroxy-fluvastatin-glucuronide; 7-Aminoclonazepam; 7-beta-OH-gliclazide; 7-beta-OH-gliclazide-glucuronide; 7-Dehydrochenodeoxycholate; 3alpha,12alpha-Dihydroxy-7-oxo-5beta-cholanate; 7-hydroxy-Efavirenz; 7-hydroxy-Efavirenz Glucuronide; 8,14-Dihydroxyefavirenz; 8,14-Dihydroxyefavirenz Glucuronide; 8-hydroxy-Efavirenz; 8-hydroxy-Efavirenz Glucuronide; chenodeoxycholate; L-cysteate(1-); N-Hydroxylated Phenacetin; N-Hydroxylated Phenacetin Glucuronide; R-6-Hydroxywarfarin; R-6-Hydroxywarfarin Glucuronate; R-7-Hydroxywarfarin; R-7-Hydroxy Warfarin Glucuronate; R-8-Hydroxywarfarin; R-8-Hydroxywarfarin Glucuronate; S-4-Hydroxywarfarin; S-4-Hydroxywarfarin Glucuronate; S-6-Hydroxywarfarin; S-6-Hydroxywarfarin Glucuronate; Acetate; N-Acetyl-5-Aminosalicylic Acid; Acetyl 4-Aminobenzoylglycine; Acetyl 4-Aminobenzoylglycine Glucuronide; Acetoacetate; Acetaldehyde; N-acetyl-D-glucosamine; N-Acetylisoniazid; acetaminophen/ paracetamol; Acetaminophen Glucuronide; Acetaminophen glucuronide; Adenosine; Adenosylcobalamin; 2-Oxoglutarate; D-alanine; L-alanine; L-alanyl-L-aspartate; L-alanyl-L-glutamine; L-alanyl-L-glutamate; L-alanylglycine; L-alanyl-L-histidine; L-alanyl-L-leucine; L-alanyl-L-threonine; Allantoin; 4-Hydroxyalprazolam; 4-Hydroxyalprazolam Glucuronide; Alpha-Hydroxyalprazolam; Alpha-Hydroxyalprazolam Glucuronide; Desmethylalfentanil (AM14); Desmethylalfentanil Glucuronide (AM14 Glucuronide); AM1c (cyclosporine); AM1c-glucuronide (cyclosporine); N-(4-Hydroxyphenyl)Propanamide (AM5); N-(4-Hydroxyphenyl)Propanamide Glucuronide (AM5 Glucuronide); Desmethylnoralfentanil (AM6); Desmethylnoralfentanil Glucuronide (AM6 Glucuronide); Amiodarone; Carboxylamiodarone (M12); Carboxylamiodarone Glucuronide (M19); Amiodarone Glucuronide (M16); 4-Aminobenzoylglycine; 4-Aminobenzoylglycine Glucuronide; Oxidation Product Of M3 M6; Amantadine M6 Glucuronide; 7-Amino Nitrozepam; L-arabinose; Arbutin; L-arginine; L-asparagine; arsenite; arsenate; L-aspartate; atorvastatin-acid; atorvastatin-acyl-glucuronide / G2; atorvastatin-ether-glucuronide -G1; atorvastatin-lactone; atorvastatin-lactone-ether-glucuronide / G3; (Bis-(P-Hydroxyphenyl)-Pyridyl-2-Methane; Bis-(P-Hydroxy-Phenyl)-Pyridyl-2-Methane Glucuronide; BILR 355; BILR M10; BILR M12.
Boundary reactions, extracellular space, both ways: BILR M14; BILR M15; BILR M16; BILR M7; Bosentan; Bosentan Glucuronide; Biotin; Butyrate; butanesulfonate; benzoate; Benzoic Acid Glucuronide; Benzamide; calcium(2+); S-carboxy ibuprofen; S-carboxy ibuprofen glucuronide; Cob(I)alamin; Cob(II)alamin; Carbamazepine; Carbamazepine Glucuronide; Cadmium; CD6168; CD6168 Glucuronide; L-cysteinylglycine; Chloramphenicol; Chloramphenicol 3-Glucuronide; Choline; Cholate; Citrate; Chloride; Celecoxib; Carboxycelecoxib; Carboxycelecoxib Glucuronide; Celecoxib Glucuronide; Clopidogrel Carboxylic Acid; Clopidogrel Acyl-Beta-D-Glucuronide; Carbon dioxide; Co2+; L-Carnitine; cerivastatin-M1; cerivastatin-M23; cytosine; crotonobetaine; Cu2+; cerivastatin-M1-glucuronide; cerivastatin-M23-glucuronide; Cyanate; Cytidine; Clonazepam; Deaminated Amiodarone (M5); Deaminated Amiodarone Glucuronide (M14); 2-deoxyadenosine; Diclofenac; Diclofenac Acyl Glucuronide; deoxycholic acid; Deoxycytidine; Di-N-Desethylamiodarone (DDEA); Di-N-Desethylamiodarone Glucuronide Conjugate (DDEA_Glc); Desmethylastemizole; Desmethylastemozole Glucuronide; Gemcitabine; 2,2-Difluorodeoxyuridine; glycochenodeoxycholate; Deoxyguanosine; 2,3-dihydroxicinnamic acid; 3-(2,3-Dihydroxyphenyl)propanoate; Digoxin; Digoxin 16-Glucuronide; Deoxyinosine; Deleobuvir; Deleobuvir Glucuronide; Dimethylamine; Dimethyl sulfide; Dimethyl sulfoxide; 5-O-Desmethyl Donepezil; 6-O-Desmethyldonepezil; Donepezil Metabolite M11; Donepezil Metabolite M12; Donepezil Metabolite M13; Donepezil Metabolite M14; Donepezil Metabolite M9; Etravarine Dihydroxylated (M4, M5, M6); Etravarine Dihydroxylated Glucuronide; Dihydroxyvoriconazole; Dihydroxyvoriconazole Glucuronide; Dopamine; 2-deoxy-D-ribose; Deoxyuridine; Dextrorphan; Dextrorphan O-Glucuronide; Efavirenz; Efavirenz Glucuronide; Eltrombopag; Eltrombopag Glucuronide (M2); Eltrombopag M3 (Glucuronide Conjugate); Eltrombopag M4 (Glucuronide Conjugate); Estradiol c; 17beta-estradiol 3-glucosiduronic acid; Estriol c; 16-Glucuronide-estriol; Estrone cytosol; estrone 3-glucosiduronic acid; Ethanolamine; ethanesulfonate; Ethanol; Ezetimibe; Ezetimibe Glucuronide; formaldehyde; 5-Fluorocytosine; Fe2+; Fe3+; Ferrichrome; Folate; Formate; D-Fructose; D-Fructuronate; L-Fucose 1-phosphate; Fumarate; fluvastatin; fluvstatin-glucuronide; des-isopropyl-dihydro-fluvastatin-tetranor; des-isopropyl-dihydro-fluvastatin-tetranor-glucuronide; D-Glucose 6-phosphate; D-Galactose; D-Galactarate; D-Galactonate; galactitol; D-Galacturonate; D-Glucosamine; gamma-butyrobetaine; glycocholate; glucuronide-conjugate of 3-methoxy-acetaminophen; D-glucose; D-gluconate; D-glucarate(2-); D-glucuronate; L-glutamine; Galantamine; Galantamine Glucuronide; L-glutamate; Glycine; Glycyl-L-asparagine; Glycyl-L-aspartate; glycine betaine; Glycerol; Glycerol 3-phosphate; glycolate; Gly-Cys; Glycyl-L-glutamine; Glycyl-L-glutamate; Glycylleucine.
Boundary reactions, extracellular space, both ways: Glycyl-L-methionine; Glycylphenylalanine; Glycylproline; Glycyl-L-tyrosine; Gemfibrozil; Gemfibrozil 1-O-Beta-Glucuronide; Gemfibrozil M1 (4-Ring Hydroxylated Metabolite); Gemfibrozil M2 (Benzyl Alcohol Metabolite); Gemfibrozil M3 (Benzoic Acid Metabolite); M3 Glucuronide; M2 Glucuronide; M1 Glucuronide; Guanosine; glucuronide-thiomethyl-acetaminophen conjugate; proton; Hydrogen; Water; Hexadecanoate (n-C16:0); hexanesulfonate; Hg2+; L-histidine; Hesperetin; Hesperetin 3,7-Diglucuronide; Hesperetin 3-O-Glucuronide (Aglycone Of Hesperidin); Hesperetin 3-O-Sulfate; Hesperetin 3-O-Glucuronide 7-Sulfate; Hesperetin 7-O-Glucuronide (Aglycone Of Hesperidin); Hesperetin 7-O-Sulfate; Hesperetin 7-O-Glucuronide 3-Sulfate; Hypoxanthine; ibuprofen-S; ibuprofen acyl glucuronide; L-Idonate; L-isoleucine; Indomethacin; Indomethacin Glucuronide; indole-3-acetate; Indole; Inosine; Indinavir; Indanyl Glucuronide M1; Isethionic acid; Isoniazid; Isosorbide 5-Mononitrate; Isosorbide 5-Mononitrate 2-Beta-D-Glucuronide; potassium; Ketoprofen (2-(3-Benzoylphenyl)Propionic Acid); Ketoprofen Glucuronide; D-lactate; L-lactate; Lactulose; Lactose; L-leucine; Losartan-E3174/ losartan-M6; Losartan; Losartan-N1-glucuronide; Losartan-M4 (glucuronide derivative); Losartan-N2-glucuronide / Losartan-M7; L-lysine; L-malate; Maltose; Maltohexaose; maltotriose; D-Mannose; D-Mannose 6-phosphate; mannotriose (beta-1,4); Midazolam; Midazolam Glucuronide; Midazolam-Glucuronide; Melibiose; methanol; D-Methionine; L-methionine; L-methionyl-L-alanine; L-methionine-R-sulfoxide; L-Methionine Sulfoxide; magnesium; Misonidazole; Misonidazole Glucuronide; Mn2+; D-Mannitol; 3-(n-Morpholino)Propanesulfonic Acid; Menaquinone 7; Menaquinone 8; Morphine; Morphine 3-Glucuronide; Morphine 6-Glucuronide; methanesulfonate; Metronidazole; Metronidazole Beta-D-Glucuronide; Sodium; Nicotinate; Nicotinamide; Nitrosochloramphenicol; Ammonium; NMN; Nitrite; Nitrate; Nisoldipine (M5); Nisoldipine (M5) Glucuronide; Norverapamil; Norverapamil Glucuronide; Nitrazepam, Benzalin, Neozepam; O2; octadecanoate (n-C18:0); O-Desmethylepigalantamine; O-Desmethylepigalantamine Glucuronide; O-Desmethylgalantamine; O-Desmethylgalantamine Glucuronide; Etravarine Monohydroxylated (M1, M2, M3); Etravarine Monohydroxylated Glucuronide (M7); P-Hydroxyphenobarbital; Phenobarbital O-Glucuronide; Ornithine; oxalate(2-); phenylacetate; Lead; p-Cresol; L-phenylalanine; Protoheme; p-hydroxyphenylpropionic acid; 3-(3-Hydroxyphenyl)Propionate Glucuronide; Phenacetin Glucuronide; hydrogenphosphate; Pimelate; (R)-Pantothenate; Propionate; Diphosphate; Phenylpropanoate; L-proline; Probenecid; Probenecid Acyl Beta-D-Glucuronide; Prontosil; Prontosil Glucuronide; Propranolol; Propranolol Glucuronide; Paroxetine Mi; Paroxetine Mii; Paroxetine Mii Glucuronide; Paroxetine Mi Glucuronide; Putrescine; pitavastatin; pitavastatin-glucuronide; pravastatin; pravastatin glucuronide; Pyridoxamine; Pyridoxal; Pyridoxine; R406; Lactam N-Glucuronide Of R406.
Boundary reactions, extracellular space, both ways: R529; Glucuronide R529; R788 (Fostamatinib); Regorafenib; regorafenib-N-ß-glucuronide; Repaglinide; Repaglinide Acyl-Beta-D-Glucuronide; D-ribose; Riboflavin; L-Rhamnose; SKF 104557 (N-Despropyl Ropinirole); SKF 104557 Carbamyl Glucuronide; SKF 96990; SKF 96990 Glucuronide; Hydroxy Ropinirole; SKF 89124 Glucuronide; rosuvastatin; rosuvastatin-glucuronide; Salicin; Sb-611855 (Intermediate Of M3); Sb_Y (Intermediate Of M4); D-glucitol; SCH 488128; SCH 57871; SCH 57871 Glucuronide; selenate; selenite; D-serine; L-serine; Nw 1689 (N-Dealkylated Safinamide); Nw 1689 Acyl Glucuronide; Sulfathiazole; Sulfathiazole Glucuronide; Siroheme; simvastatin-acyl-glucuronide; 2-Sulfamoylacetylphenol; 2-Sulfamoylacetylphenol Glucuronide; simvastatin dihydroxy acid form; SN-38; SN38 glucuronide; sulfate; Spermidine; Sulfinpyrazone; Sulfinpyrazone Glucuronide; Sulfinpyrazone Sulfone; Sulfinpyrazone Sulfone Glucuronide; Sitagliptin; Sitagliptin M3 (Ether Glucuronide Conjugate Of A Hydroxylated Derivative); Sitagliptin M4 (N-Carbomyl Glucuronide Conjugate); Stachyose; Succinate; Sucrose; sulfoacetate; D-Tagaturonate; N-(2-Methyl-3-Chlorophenyl)-Anthranilic Acid; Taurine; taurocholate; taurochenodeoxycholate; Taurodeoxycholic acid; Troglitazone; Troglitazone Glucuronide; 5,6,7,8-Tetrahydrofolate; Thiamin; L-threonine; thiomethyl-sulphoxide-conjugate-acetaminophen; Thymidine; Tolfenamic Acid; Tolfenamic Acid 1A; Tolfenamic Acid 1B; Tolfenamic Acid 1X; Tolfenamic Acid 2; Tolfenamic Acid 2A; Tolfenamic Acid 3; Tolfenamic Acid 4; N-(2-Hydroxymethyl-3-Chlorophenyl)-Anthranilic Acid; N-(2-Hydroxymethyl-3-Chloro-4-Hydroxyphenyl)-Anthranilic Acid; N-(2-Formyl-3-Chlorophenyl) Anthranilic Acid; N-(2-Methyl-3- Chloro-4-Hydroxyphenyl)-Anthranilic Acid; Tolfenamic Acid M4A; N-(2-Methyl-3-Chloro-5-Hydroxyphenyl)-Anthranilic Acid; Tolfenamic Acid M5A; Tolfenamic Acid M5B; N-(2-Carboxy-3-Chlorophenyl)-Anthranilic Acid; N-(2-Methyl-3-Chloro-4-Metoxyphenyl)-Anthranilic Acid; Telmisartan; Telmisartan Glucuronide; trimethylamine; thiomethyl-conjugate-acetaminophen; Trimethylamine N-oxide; Tolcapone; Tolcapone N-Acetyl Amino Metabolite; Tolcapone N-Acetyl Amino Glucuronide; Tolcapone Amine Derivative; Tolcapone Amine Glucuronide; Tolcapone 3-Beta-D-Glucuronide; Tempol 1-O-Glucuronide And 4-O-Glucoside; Tempol 4-O-Glucoside; Tempol 4-O-Glucuronide; Tempol Hydroxylamine; Trehalose; L-tryptophan; thiomethyl-sulphoxide-acetaminophen-glucuronide; thiosulfate(2-); tetradecanoate (n-C14:0); L-tyrosine; uracil; Uridine; L-valine; Xanthine; xanthosine; aldehydo-D-xylose; Zinc.